Folate biosynthesis in Limosilactobacillus reuteri
Subsystem of Lactobacillus reuteri strain 484_39 (Tjmoutinho/Lactobacillus), a genome-scale metabolic model of Limosilactobacillus reuteri. It holds 10 reactions and 6 genes.
The model file names no subsystems; reactions are grouped by the subsystem or pathway that their identifiers have in BiGG, VMH, KEGG or MetaCyc, so a group may be only a fragment of its pathway.

- Dihydroneopterin ⇌ Glycolaldehyde + 6-hydroxymethyl dihydropterin in the cytosol. 2-amino-4-hydroxy-6-(D-erythro-1,2,3-trihydroxypropyl)-7,8-dihydropteridine glycolaldehyde-lyase (EC 4.1.2.25), encoded by 1598_._178_._peg_._156.
- ATP + 6-hydroxymethyl dihydropterin ⇌ AMP + H+ + 2-Amino-4-hydroxy-6-hydroxymethyl-7-8-dihydropteridinediphosphate in the cytosol. ATP:2-amino-4-hydroxy-6-hydroxymethyl-7,8-dihydropteridine 6'-pyrophosphotransferase (EC 2.7.6.3), encoded by 1598_._178_._peg_._157.
- ABEE + 2-Amino-4-hydroxy-6-hydroxymethyl-7-8-dihydropteridinediphosphate → PPi + H+ + Dihydropteroate in the cytosol. 2-amino-4-hydroxy-6-hydroxymethyl-7,8-dihydropteridine-diphosphate:4-aminobenzoate 2-amino-4-hydroxydihydropteridine-6-methenyltransferase (EC 2.5.1.15), encoded by 1598_._178_._peg_._161.
- ABEE + 6-hydroxymethyl dihydropterin ⇌ H2O + Dihydropteroate in the cytosol. 2-amino-4-hydroxy-6-hydroxymethyl-7,8-dihydropteridine:4-aminobenzoate 2-amino-4-hydroxydihydropteridine-6-methenyltransferase (EC 2.5.1.15), encoded by 1598_._178_._peg_._161.
- ATP + L-Glutamate + Dihydropteroate → ADP + Phosphate + H+ + Dihydrofolate in the cytosol. 7,8-dihydropteroate:L-glutamate ligase (ADP-forming) (EC 6.3.2.12, 6.3.2.17), encoded by (1598_._178_._peg_._1049 or 1598_._178_._peg_._159) and (1598_._178_._peg_._1049 or 1598_._178_._peg_._159).
- H2O + GTP → Formamidopyrimidine nucleoside triphosphate in the cytosol. GTP 8,9-hydrolase (EC 3.5.4.16), encoded by 1598_._178_._peg_._158.
- H2O + Formamidopyrimidine nucleoside triphosphate ⇌ Formate + H+ + 2,5-Diaminopyrimidine nucleoside triphosphate in the cytosol. formamidopyrimidine nucleoside triphosphate amidohydrolase (EC 3.5.4.16), encoded by 1598_._178_._peg_._158.
- 2,5-Diaminopyrimidine nucleoside triphosphate ⇌ 2,5-Diamino-6-(5'-triphosphoryl-3',4'-trihydroxy-2'-oxopentyl)- amino-4-oxopyrimidine in the cytosol. 2,5-Diaminopyrimidine nucleoside triphosphate mutase (EC 3.5.4.16), encoded by 1598_._178_._peg_._158.
- 2,5-Diamino-6-(5'-triphosphoryl-3',4'-trihydroxy-2'-oxopentyl)- amino-4-oxopyrimidine → H2O + 7,8-Dihydroneopterin 3'-triphosphate in the cytosol. 2-Amino-4-hydroxy-6-(erythro-1,2,3-trihydroxypropyl) dihydropteridine triphosphate hydrolase (EC 3.5.4.16), encoded by 1598_._178_._peg_._158.
- ATP + L-Glutamate + Tetrahydrofolate → ADP + Phosphate + H+ + THF-L-glutamate in the cytosol. Tetrahydrofolate:L-glutamate gamma-ligase (ADP-forming) (EC 6.3.2.17), encoded by (1598_._178_._peg_._1049 or 1598_._178_._peg_._159) and (1598_._178_._peg_._1049 or 1598_._178_._peg_._159).

Genes: 1598_._178_._peg_._161, 1598_._178_._peg_._156, 1598_._178_._peg_._158, 1598_._178_._peg_._157, 1598_._178_._peg_._1049, 1598_._178_._peg_._159